Vitamin B2 metabolism in Helicobacter pylori GAM250T
Subsystem of AGORA2 Helicobacter pylori GAM250T, a genome-scale metabolic model of Helicobacter pylori GAM250T, version 2.01. It holds 12 reactions and 11 genes.
Reactions are grouped by the subsystem they have in other AGORA2 strains.

1. 3,4-Dihydroxy-2-butanone-4-phosphate synthase (DB4PS), EC 4.1.99.12
   D-ribulose 5-phosphate(2-) => 3,4-dihydroxy-2-butanone 4-phosphate + Formate + H+  (cytoplasm)
   Genes: 1159040.3.759_6.peg

2. riboflavin synthase (RBFSa), EC 2.5.1.9
   4-(1-D-Ribitylamino)-5-aminouracil + 3,4-dihydroxy-2-butanone 4-phosphate => 6,7-Dimethyl-8-(1-D-ribityl)lumazine + 2 H2O + phosphate  (cytoplasm)
   Genes: 1159040.3.1397_8.peg

3. riboflavin synthase (RBFSb), EC 2.5.1.9
   2 6,7-Dimethyl-8-(1-D-ribityl)lumazine => 4-(1-D-Ribitylamino)-5-aminouracil + Riboflavin  (cytoplasm)
   Genes: 1159040.3.1377_10.peg

4. Riboflavin Kinase (RBFK), EC 2.7.1.26
   ATP + Riboflavin => ADP + FMN + H+  (cytoplasm)
   Genes: 1159040.3.403_17_19.peg

5. FMN Adenylyltransferase (FMNAT), EC 2.7.7.2
   ATP + FMN + H+ => FAD + Diphosphate  (cytoplasm)
   Genes: 1159040.3.403_17_19.peg

6. diaminohydroxyphosphoribosylaminopryrimidine deaminase (25drapp) (DHPPDA2), EC 3.5.4.26
   2,5-Diamino-6-(ribosylamino)-4-(3H)-pyrimidinone 5-phosphate + H2O + H+ => 5-Amino-6-(5-phosphoribosylamino)uracil + Ammonium  (cytoplasm)
   Genes: 1159040.3.983_2_5.peg

7. 5-amino-6-(5-phosphoribosylamino)uracil reductase (APRAUR), EC 1.1.1.193
   5-Amino-6-(5-phosphoribosylamino)uracil + H+ + NADPH => 5-Amino-6-(5-phosphoribitylamino)uracil + NADP+  (cytoplasm)
   Genes: 1159040.3.983_2_5.peg

8. Ferroxidase (FERO), EC 1.16.3.1
   4 Fe2+ + 4 H+ + O2 => 4 Fe3+ + 2 H2O  (cytoplasm)
   Genes: HMPREF1412_RS05945

9. GTP cyclohydrolase II (GTPCII), EC 3.5.4.25
   GTP + 3 H2O => 2,5-Diamino-6-hydroxy-4-(5-phosphoribosylamino)-pyrimidine + Formate + 2 H+ + Diphosphate  (cytoplasm)
   Genes: 1159040.3."756.peg or 1159040.3.759_6".peg

10. diaminohydroxyphosphoribosylaminopyrimidine deaminase (DHPPDA), EC 3.5.4.26
   2,5-Diamino-6-hydroxy-4-(5-phosphoribosylamino)-pyrimidine + H2O + H+ => 5-Amino-6-(5-phosphoribosylamino)uracil + Ammonium  (cytoplasm)
   Genes: HMPREF1412_RS02705 and HMPREF1412_RS02705

11. GTP diphosphokinase (GTPDPK), EC 2.7.6.5
   ATP + GTP => AMP + Guanosine 3-diphosphate 5-triphosphate + H+  (cytoplasm)
   Genes: HMPREF1412_RS09615

12. 5-Nucleotidase (dTMP) (NTD5_a), EC 3.1.3.35, 3.1.3.5, 3.1.3.89
   H2O + NMN => phosphate + N-Ribosylnicotinamide  (cytoplasm)
   Genes: WP_001950188.1